6-hydroxymethyl-dihydropterin diphosphate biosynthesis IV (Plasmodium) in an organism or community that the file does not name
Subsystem of L_lactis_3A (DriesClose/Validation-PaRMMoSaHN), a genome-scale metabolic model of an organism or community that the file does not name. It holds 7 reactions and 1 gene.

reaction | equation | compartment | EC | gene rule | PMID
rxn00299_c0: GTP 7,8-8,9-dihydrolase | H2O + GTP => 2 H+ + Formate + 7,8-Dihydroneopterin 3'-triphosphate | cytosol | 3.5.4.16 | EABAIN_06155 | -
rxn03419_c0: formamidopyrimidine nucleoside triphosphate amidohydrolase | H2O + Formamidopyrimidine nucleoside triphosphate <=> H+ + Formate + 2,5-Diaminopyrimidine nucleoside triphosphate | cytosol | 3.5.4.16 | EABAIN_06155 | -
rxn03421_c0: 2,5-Diaminopyrimidine nucleoside triphosphate mutase | 2,5-Diaminopyrimidine nucleoside triphosphate <=> 2,5-Diamino-6-(5'-triphosphoryl-3',4'-trihydroxy-2'-oxopentyl)- amino-4-oxopyrimidine | cytosol | 3.5.4.16 | EABAIN_06155 | -
rxn03174_c0: 2-Amino-4-hydroxy-6-(erythro-1,2,3-trihydroxypropyl) dihydropteridine triphosphate hydrolase | 2,5-Diamino-6-(5'-triphosphoryl-3',4'-trihydroxy-2'-oxopentyl)- amino-4-oxopyrimidine => H2O + 7,8-Dihydroneopterin 3'-triphosphate | cytosol | 3.5.4.16 | EABAIN_06155 | -
rxn00302_c0: GTP 8,9-hydrolase | H2O + GTP => H+ + Formamidopyrimidine nucleoside triphosphate | cytosol | 3.5.4.16 | EABAIN_06155 | -
rxn02503_c0: ATP:2-amino-4-hydroxy-6-hydroxymethyl-7,8-dihydropteridine 6'-pyrophosphotransferase | ATP + 6-hydroxymethyl dihydropterin => H+ + AMP + 2-Amino-4-hydroxy-6-hydroxymethyl-7-8-dihydropteridinediphosphate | cytosol | 2.7.6.3 | EABAIN_06155 | -
rxn45543_c0: 2-amino-4-hydroxy-6-hydroxymethyldihydropteridine diphosphokinase | ATP + 2-amino-6-[1-hydroxyethyl]-7-methyl-7,8-dihydropterin => 2 H+ + AMP + [1-(2-amino-7-methyl-4-oxo-7,8-dihydro-3H-pteridin-6-yl)]ethyl diphosphate | cytosol | 2.7.6.3 | EABAIN_06155 | -